A KEGG organism pathway
Organism: Pectobacterium atrosepticum 21A (Prokaryotes > Bacteria > Enterobacteria > Pectobacterium)
Genes are placed on KEGG's reference pathway by orthology. The organism may not use every step.

## Genes
* secY (GZ59_40680): preprotein translocase subunit [K03076]
* secE (GZ59_02390): preprotein translocase SecE subunit [K03073]
* secG (GZ59_06050): protein-export membrane protein [K03075]
* secD (GZ59_11500): protein-export membrane protein [K03072]
* GZ59_11510: protein-export membrane protein SecF [K03074]
* GZ59_11490: putative membrane subunit of preprotein translocase [K03210]
* GZ59_45440: putative membrane protein [K03217]
* GZ59_38020: preprotein translocase, SecA subunit [K03070; EC 7.4.2.8]
* secB (GZ59_01830): protein-export protein [K03071]
* GZ59_38030: secretion monitor family protein [K13301]
* ffh (GZ59_33910): signal recognition particle protein [K03106; EC 3.6.5.4]
* GZ59_11940: RNA component of signal recognition particle [K01983]
* GZ59_44430: signal recognition particle-docking protein FtsY [K03110]
* tatA (GZ59_02110): sec-independent protein translocase [K03116]
* tatB (GZ59_02120): sec-independent protein translocase [K03117]
* tatC (GZ59_02130): sec-independent protein translocase protein [K03118]
* tatE (GZ59_13230): Sec-independent protein translocase protein [K03425]
* lepB (GZ59_32960): signal peptidase I [K03100; EC 3.4.21.89]
* lspA (GZ59_38730): lipoprotein signal peptidase [K03101; EC 3.4.23.36]

This pathway is Protein export - Pectobacterium atrosepticum 21A.
KEGG pathway pato03060
Class: Genetic Information Processing > Folding, sorting and degradation

The protein export is the active transport of proteins from the cytoplasm to the exterior of the cell, or to the periplasmic compartment in Gram-negative bacteria. The sec dependent pathway is the general protein export system that transports newly synthesized proteins into or across the cell membrane. The translocation channel is formed from a conserved trimeric membrane protein complex, called the Sec61/SecY complex. The twin-arginine translocation (Tat) pathway is another protein transport system that transports folded proteins in bacteria, archaea, and chloroplasts. Many Tat systems comprise three functionally different membrane proteins, TatA, TatB, and TatC, but TatA and TatE seem to have overlapping functions, with TatA having by far the more important role.
